One carbon pool by folate in Francisella tularensis subsp. tularensis SCHU S4
Subsystem of 177416.18 (emmamglass/PATHGENN), a genome-scale metabolic model of Francisella tularensis subsp. tularensis SCHU S4. It holds 12 reactions and 13 genes.
The model file names no subsystems; reactions are grouped by the subsystem or pathway that their identifiers have in BiGG, VMH, KEGG or MetaCyc, so a group may be only a fragment of its pathway.
The model names genes by KEGG entries, such as dbr:Deba_2768. These are probably homologs, not this organism's own genes.

1. 10-Formyltetrahydrofolate:L-methionyl-tRNA N-formyltransferase (rxn30128_c), EC 2.1.2.9
   L-Methionyl-tRNA + 10-Formyltetrahydrofolate ⇌ N-Formylmethionyl-tRNA + H+ + Tetrahydrofolate  (cytosol)
   Genes: dbr:Deba_2768 or exm:U719_10860 or ftu:FTT_0925 or bbgw:UT28_C0001G0808

2. N2-Formyl-N1-(5-phospho-D-ribosyl)glycinamide formyltransferase (rxn35343_c), EC 2.1.2.2
   N-Formyl-GAR + 2 H+ + Tetrahydrofolate ⇌ GAR + H2O + 5-10-Methenyltetrahydrofolate  (cytosol)
   Genes: ftu:FTT_0895 or ftu:FTT_1767c

3. Methenyltetrahydrofolate Cyclohydrolase (rxn35246_c), EC 3.5.4.9
   H+ + 10-Formyltetrahydrofolate ⇌ H2O + 5-10-Methenyltetrahydrofolate  (cytosol)
   Genes: ftu:FTT_0892 or fna:OOM_0403

4. Methylenetetrahydrofolate Dehydrogenase (Nadp+) (rxn32777_c), EC 1.5.1.5
   NADPH + 5-10-Methenyltetrahydrofolate ⇌ NADP + 5-10-Methylenetetrahydrofolate  (cytosol)
   Genes: ftu:FTT_0892 or fna:OOM_0403

5. 5,6,7,8-Tetrahydrofolate:Nadp+ Oxidoreductase (rxn12649_c), EC 1.5.1.3
   Folate + 2 NADPH + 2 H+ ⇌ 2 NADP + Tetrahydrofolate  (cytosol)
   Genes: ftw:FTW_1770 or this:HZT40_08735

6. 5,6,7,8-tetrahydrofolate:NADP+ oxidoreductase (rxn30104_c), EC 1.5.1.3
   NADP + Tetrahydrofolate ⇌ NADPH + H+ + Dihydrofolate  (cytosol)
   Genes: ftw:FTW_1770 or this:HZT40_08735

7. Dihydrofolate:NAD+ oxidoreductase (rxn01601_c), EC 1.5.1.3
   NAD + Dihydrofolate ⇌ NADH + H+ + Folate  (cytosol)
   Genes: ftw:FTW_1770 or this:HZT40_08735

8. 5,6,7,8-Tetrahydrofolate:NAD+ oxidoreductase (rxn14120_c), EC 1.5.1.3
   2 NAD + Tetrahydrofolate ⇌ 2 NADH + 2 H+ + Folate  (cytosol)
   Genes: ftw:FTW_1770 or this:HZT40_08735

9. Dihydrofolate:NADP+ oxidoreductase (rxn01602_c), EC 1.5.1.3
   NADP + Dihydrofolate ⇌ NADPH + H+ + Folate  (cytosol)
   Genes: ftw:FTW_1770 or this:HZT40_08735

10. 5,6,7,8-Tetrahydrofolate:NAD+ oxidoreductase (rxn32434_c), EC 1.5.1.3
   NADH + H+ + Dihydrofolate ⇌ NAD + Tetrahydrofolate  (cytosol)
   Genes: ftw:FTW_1770 or this:HZT40_08735

11. RXN-6321 (rxn24149_c), EC 2.1.2.10
   5-Formyltetrahydrofolate + H+ → 5-10-Methenyltetrahydrofolate + H2O  (cytosol)
   Genes: bsed:DN745_17140 or ftu:FTT_0407

12. 5-Formyltetrahydrofolate Cyclo-Ligase (rxn32228_c), EC 6.3.3.2
   ATP + 5-Formyltetrahydrofolate → ADP + Phosphate + 5-10-Methenyltetrahydrofolate  (cytosol)
   Genes: ftu:FTT_1220